Cardiolipin Biosynthesis CL(16:0/22:6(4Z,7Z,10Z,13Z,16Z,19Z)/22:6(4Z,7Z,10Z,13Z,16Z,19Z)/14:0) (SMP0208284, PW209977)

Organism: Homo sapiens
Category: Metabolite Pathway / Metabolic

Summary
Cardiolipin (CL) is an important component of the inner mitochondrial membrane where it constitutes about 20% of the total lipid composition. It is essential for the optimal function of numerous enzymes that are involved in mitochondrial energy metabolism (Wikipedia). Cardiolipin biosynthesis occurs mainly in the mitochondria, but there also exists an alternative synthesis route for CDP-diacylglycerol that takes place in the endoplasmic reticulum. This second route may supplement this pathway. All membrane-localized enzymes are coloured dark green in the image. First, dihydroxyacetone phosphate (or glycerone phosphate) from glycolysis is used by the cytosolic enzyme glycerol-3-phosphate dehydrogenase [NAD(+)] to synthesize sn-glycerol 3-phosphate. Second, the mitochondrial outer membrane enzyme glycerol-3-phosphate acyltransferase esterifies an acyl-group to the sn-1 position of sn-glycerol 3-phosphate to form 1-acyl-sn-glycerol 3-phosphate (lysophosphatidic acid or LPA). Third, the enzyme 1-acyl-sn-glycerol-3-phosphate acyltransferase converts LPA into phosphatidic acid (PA or 1,2-diacyl-sn-glycerol 3-phosphate) by esterifying an acyl-group to the sn-2 position of the glycerol backbone. PA is then transferred to the inner mitochondrial membrane to continue cardiolipin synthesis. Fourth, magnesium-dependent phosphatidate cytidylyltransferase catalyzes the conversion of PA into CDP-diacylglycerol. Fifth, CDP-diacylglycerol--glycerol-3-phosphate 3-phosphatidyltransferase synthesizes phosphatidylglycerophosphate (PGP). Sixth, phosphatidylglycerophosphatase and protein-tyrosine phosphatase dephosphorylates PGP to form phosphatidylglycerol (PG). Last, cardiolipin synthase catalyzes the synthesis of cardiolipin by transferring a phosphatidyl group from a second CDP-diacylglycerol to PG. It requires a divalent metal cation cofactor.

Reactions among these elements
1. Dihydroxyacetone phosphate + NADH => Glycerol 3-phosphate + NAD; enzyme: Glycerol-3-phosphate dehydrogenase [NAD(+)], cytoplasmic (GPD1)
2. LysoPA(16:0/0:0) + Docosahexaenoyl-CoA => PA(16:0/22:6(4Z,7Z,10Z,13Z,16Z,19Z)) + Coenzyme A; enzyme: 1-Acyl-sn-glycerol-3-phosphate acyltransferase epsilon (AGPAT5)
3. Cytidine triphosphate + PA(16:0/22:6(4Z,7Z,10Z,13Z,16Z,19Z)) => Pyrophosphate + CDP-DG(16:0/22:6(4Z,7Z,10Z,13Z,16Z,19Z)); enzyme: Phosphatidate cytidylyltransferase 2 (CDS2)
4. CDP-DG(16:0/22:6(4Z,7Z,10Z,13Z,16Z,19Z)) + Glycerol 3-phosphate => PGP(16:0/22:6(4Z,7Z,10Z,13Z,16Z,19Z)) + Cytidine monophosphate; enzyme: CDP-diacylglycerol--glycerol-3-phosphate 3-phosphatidyltransferase, mitochondrial (PGS1)

Proteins
Glycerol-3-phosphate dehydrogenase [NAD(+)], cytoplasmic (GPD1, P21695); 1-Acyl-sn-glycerol-3-phosphate acyltransferase epsilon (AGPAT5, Q9NUQ2); Phosphatidate cytidylyltransferase 2 (CDS2, O95674); CDP-diacylglycerol--glycerol-3-phosphate 3-phosphatidyltransferase, mitochondrial (PGS1, Q32NB8); Phosphatidylglycerophosphatase and protein-tyrosine phosphatase 1 (PTPMT1, Q8WUK0); Cardiolipin synthase (CRLS1, Q9UJA2); Glycerol-3-phosphate acyltransferase

Genes in the diagram
GPAM

Metabolites
CDP-DG(16:0/22:6(4Z,7Z,10Z,13Z,16Z,19Z)); Coenzyme A; Cytidine monophosphate; Cytidine triphosphate; Dihydroxyacetone phosphate; Docosahexaenoyl-CoA; Glycerol 3-phosphate; Hydrogen Ion; LysoPA(16:0/0:0); NAD; NADH; PA(16:0/22:6(4Z,7Z,10Z,13Z,16Z,19Z)); PG(16:0/16:0); PGP(16:0/22:6(4Z,7Z,10Z,13Z,16Z,19Z)); Phosphate; Pyrophosphate; Water

References
PMID 16678169, PMID 21173190, PMID 22409430, PMID 16460752, PMID 24549054, PMID 7772607, PMID 14702039, PMID 17974005